One subsystem of AGORA2 Escherichia coli P0302293 8, a genome-scale metabolic model of Escherichia coli P0302293 8, version 2.01: 185 reactions and 4 genes.

reaction | equation | compartment | EC | gene rule | PMID
1-hydroxy S-ibuprofen beta-glucuronidase | 1-hydroxy S-ibuprofen-glucuronide + H2O -> 1-hydroxy S-ibuprofen + D-glucuronate + H+ | cytosol | - | 1116077.3.1930_56.peg | -
1-OH-midazolam-glucuronide beta-glucuronidase | 1-OH-midazolam-glucuronide + H2O -> 1-OH-midazolam + D-glucuronate | cytosol | - | 1116077.3.1930_56.peg | -
2-hydroxy-atorvastatin-acyl-glucuronide beta-glucuronidase | 2-hydroxy-atorvastatin-acyl-glucuronide + H2O -> 2-hydroxy-atorvastatin-acid / ortho-hydroxy-atorvastatin acid + D-glucuronate + H+ | cytosol | - | 1116077.3.1930_56.peg | -
2-hydroxy-atorvastatin-lactone-glucuronide beta-glucuronidase | 2-hydroxy-atorvastatin-lactone-glucuronide + H2O -> 2-hydroxy-atorvastatin-lactone / ortho-hydroxy-atorvastatin lactone + D-glucuronate | cytosol | - | 1116077.3.1930_56.peg | -
2-hydroxy-S-ibuprofen beta-glucuronidase | 2-hydroxy S-ibuprofen-glucuronide + H2O -> 2-hydroxy-S-ibuprofen + D-glucuronate + H+ | cytosol | - | 1116077.3.1930_56.peg | -
2-Hydroxy Carbamazepine Glucuronide beta-glucuronidase | 2-Hydroxy Carbamazepine Glucuronide + H2O -> 2-Hydroxycarbamazepine + D-glucuronate | cytosol | - | 1116077.3.1930_56.peg | -
2-Hydroxymetronidazole Glucuronide beta-glucuronidase | 2-Hydroxymetronidazole Glucuronide + H2O -> 2-Hydroxymetronidazole + D-glucuronate | cytosol | - | 1116077.3.1930_56.peg | -
3-hydroxy S-ibuprofen beta-glucuronidase | 3-hydroxy S-ibuprofen-glucuronide + H2O -> 3-hydroxy S-ibuprofen + D-glucuronate + H+ | cytosol | - | 1116077.3.1930_56.peg | -
3-Hydroxy Carbamazepine Glucuronide beta-glucuronidase | 3-Hydroxy Carbamazepine Glucuronide + H2O -> 3-Hydroxycarbamazepine + D-glucuronate | cytosol | - | 1116077.3.1930_56.peg | -
3-Hydroxydesloratadine Glucuronide beta-glucuronidase | 3-Hydroxydesloratadine Glucuronide + H2O -> 3-Hydroxydesloratadine + D-glucuronate | cytosol | - | 1116077.3.1930_56.peg | -
3-Hydroxy N-Desethylamiodarone Glucuronide (3-Hydroxy_MDEA_Glc) (M15) beta-glucuronidase | 3-Hydroxy N-Desethylamiodarone Glucuronide (3-Hydroxy_MDEA_Glc) (M15) + H2O -> 3-Hydroxy N-Desethylamiodarone (3-Hydroxy_MDEA) (M8) + D-glucuronate | cytosol | - | 1116077.3.1930_56.peg | -
3-Hydroxymorphinan O-Glucuronide beta-glucuronidase | 3-Hydroxymorphinan O-Glucuronide + H2O -> 3-Hydroxymorphinan + D-glucuronate | cytosol | - | 1116077.3.1930_56.peg | -
4-Dehydroxytempol 1-O-Glucuronide beta-glucuronidase | 4-Dehydroxytempol 1-O-Glucuronide + H2O -> 4-Dehydroxytempol + D-glucuronate + H+ | cytosol | - | 1116077.3.1930_56.peg | -
4-OH-midazolam-glucuronide beta-glucuronidase | 4-OH-midazolam-glucuronide + H2O -> 4-OH-midazolam + D-glucuronate | cytosol | - | 1116077.3.1930_56.peg | -
4-Hydroxydiclofenac Glucuronide beta-glucuronidase | 4-Hydroxydiclofenac Glucuronide + H2O -> 4-Hydroxydiclofenac + D-glucuronate + H+ | cytosol | - | 1116077.3.1930_56.peg | -
4-Hydroxybenzyl Ketoprofen Glucuronide beta-glucuronidase | 4-Hydroxybenzyl Ketoprofen Glucuronide + H2O -> 4-Hydroxybenzyl Ketoprofen + D-glucuronate + H+ | cytosol | - | 1116077.3.1930_56.peg | -
4-Hydroxy Levamisole Glucuronide beta-glucuronidase | 4-Hydroxy Levamisole Glucuronide + H2O -> 4-Hydroxy Levamisole (M1) + D-glucuronate | cytosol | - | 1116077.3.1930_56.peg | -
4-Hydroxymethamphetamine Glucuronide beta-glucuronidase | 4-Hydroxymethamphetamine Glucuronide + H2O -> 4-Hydroxymethamphetamine + D-glucuronate + H+ | cytosol | - | 1116077.3.1930_56.peg | -
4-Hydroxypropranolol Glucuronide beta-glucuronidase | 4-Hydroxypropranolol Glucuronide + H2O -> 4-Hydroxypropanolol + D-glucuronate | cytosol | - | 1116077.3.1930_56.peg | -
4-Hydroxy Triazolam Glucuronide beta-glucuronidase | 4-Hydroxy Triazolam Glucuronide + H2O -> 4-Hydroxytriazolam + D-glucuronate | cytosol | - | 1116077.3.1930_56.peg | -
4-Hydroxyvoriconazole Glucuronide beta-glucuronidase | 4-Hydroxyvoriconazole Glucuronide + H2O -> 4-Hydroxyvoriconazole + D-glucuronate + H+ | cytosol | - | 1116077.3.1930_56.peg | -
Dihydrouracil Dehydrogenase (NADP) (5,6-dihydro-fluorouracil) | 5,6-Dihydro-5-fluorouracil + NADP+ <-> 5-Fluorouracil + H+ + NADPH | cytosol | - | 1116077.3.2593_36.peg | -
5-hydroxy-fluvastatin-glucuronide beta-glucuronidase | 5-hydroxy-fluvastatin-glucuronide + H2O -> 5-hydroxy-fluvastatin + D-glucuronate | cytosol | - | 1116077.3.1930_56.peg | -
5-Hydroxy-Sulfapyridine-O-Glucuronide beta-glucuronidase | 5-Hydroxy-Sulfapyridine-O-Glucuronide + H2O -> 5-Hydroxy-Sulfapyridine + D-glucuronate + H+ | cytosol | - | 1116077.3.1930_56.peg | -
6-beta-OH-gliclazide-glucuronide beta-glucuronidase | 6-beta-OH-gliclazide-glucuronide + H2O -> 6-beta-OH-gliclazide + D-glucuronate | cytosol | - | 1116077.3.1930_56.peg | -
6-hydroxy-fluvastatin-glucuronide beta-glucuronidase | 6-hydroxy-fluvastatin-glucuronide + H2O -> 6-hydroxy-fluvastatin + D-glucuronate | cytosol | - | 1116077.3.1930_56.peg | -
7-beta-OH-gliclazide beta-glucuronidase | 7-beta-OH-gliclazide-glucuronide + H2O -> 7-beta-OH-gliclazide + D-glucuronate | cytosol | - | 1116077.3.1930_56.peg | -
7-hydroxy-Efavirenz Glucuronide beta-glucuronidase | 7-hydroxy-Efavirenz Glucuronide + H2O -> 7-hydroxy-Efavirenz + D-glucuronate + H+ | cytosol | - | 1116077.3.1930_56.peg | -
8 14-Dihydroxyefavirenz Glucuronide beta-glucuronidase | 8,14-Dihydroxyefavirenz Glucuronide + H2O -> 8,14-Dihydroxyefavirenz + D-glucuronate + H+ | cytosol | - | 1116077.3.1930_56.peg | -
8-hydroxy-Efavirenz Glucuronide beta-glucuronidase | 8-hydroxy-Efavirenz Glucuronide + H2O -> 8-hydroxy-Efavirenz + D-glucuronate + H+ | cytosol | - | 1116077.3.1930_56.peg | -
5-aminosalicylic acid acetylation | 5-Aminosalicylic Acid (Mesalamine) + Acetyl-CoA -> N-Acetyl-5-Aminosalicylic Acid + CoA | cytosol | - | 1116077.3.1746_48.peg | -
Acetaminophen glucuronide beta-glucuronidase | Acetaminophen glucuronide + H2O -> acetaminophen/ paracetamol + D-glucuronate | cytosol | - | 1116077.3.1930_56.peg | -
Acetaminophen Glucuronide beta-glucuronidase | Acetaminophen Glucuronide + H2O -> acetaminophen/ paracetamol + D-glucuronate | cytosol | - | 1116077.3.1930_56.peg | -
Acetyl 4-Aminobenzoylglycine Glucuronide beta-glucuronidase | Acetyl 4-Aminobenzoylglycine Glucuronide + H2O -> Acetyl 4-Aminobenzoylglycine + D-glucuronate | cytosol | - | 1116077.3.1930_56.peg | -
Glycerone Phosphate Phosphohydrolase (Fostamatinib), periplasmatic | O2 [periplasm] + R788 (Fostamatinib) [periplasm] -> CO2 [periplasm] + H+ [cytosol] + phosphate [cytosol] + R406 [periplasm] | several | - | - | -
4-Hydroxyalprazolam Glucuronide beta-glucuronidase | 4-Hydroxyalprazolam Glucuronide + H2O -> 4-Hydroxyalprazolam + D-glucuronate | cytosol | - | 1116077.3.1930_56.peg | -
Alpha-Hydroxyalprazolam Glucuronide beta-glucuronidase | Alpha-Hydroxyalprazolam Glucuronide + H2O -> Alpha-Hydroxyalprazolam + D-glucuronate | cytosol | - | 1116077.3.1930_56.peg | -
Desmethylalfentanil Glucuronide (AM14 Glucuronide) beta-glucuronidase | Desmethylalfentanil Glucuronide (AM14 Glucuronide) + H2O -> Desmethylalfentanil (AM14) + D-glucuronate + H+ | cytosol | - | 1116077.3.1930_56.peg | -
AM1c-glucuronide (cyclosporine) beta-glucuronidase | AM1c-glucuronide (cyclosporine) + H2O -> AM1c (cyclosporine) + D-glucuronate | cytosol | - | 1116077.3.1930_56.peg | -
N-(4-Hydroxyphenyl)Propanamide Glucuronide (AM5 Glucuronide) beta-glucuronidase | N-(4-Hydroxyphenyl)Propanamide Glucuronide (AM5 Glucuronide) + H2O -> N-(4-Hydroxyphenyl)Propanamide (AM5) + D-glucuronate + H+ | cytosol | - | 1116077.3.1930_56.peg | -
Desmethylnoralfentanil Glucuronide (AM6 Glucuronide) beta-glucuronidase | Desmethylnoralfentanil Glucuronide (AM6 Glucuronide) + H2O -> Desmethylnoralfentanil (AM6) + D-glucuronate + H+ | cytosol | - | 1116077.3.1930_56.peg | -
Carboxylamiodarone Glucuronide (M19) beta-glucuronidase | Carboxylamiodarone Glucuronide (M19) + H2O -> Carboxylamiodarone (M12) + D-glucuronate + H+ | cytosol | - | 1116077.3.1930_56.peg | -
Amiodarone Glucuronide (M16) beta-glucuronidase | Amiodarone Glucuronide (M16) + H2O -> Amiodarone + D-glucuronate + H+ | cytosol | - | 1116077.3.1930_56.peg | -
Amantadine M6 Glucuronide beta-glucuronidase | Amantadine M6 Glucuronide + H2O -> Oxidation Product Of M3 M6 + D-glucuronate | cytosol | - | 1116077.3.1930_56.peg | -
4-Aminobenzoylglycine Glucuronide beta-glucuronidase | 4-Aminobenzoylglycine Glucuronide + H2O -> 4-Aminobenzoylglycine + D-glucuronate | cytosol | - | 1116077.3.1930_56.peg | -
atorvastatin-acyl-glucuronide / G2 beta-glucuronidase | atorvastatin-acyl-glucuronide / G2 -> atorvastatin-lactone + D-glucuronate | cytosol | - | 1116077.3.1930_56.peg | -
atorvastatin-ether-glucuronide -G1 beta-glucuronidase | atorvastatin-ether-glucuronide -G1 + 2 H2O -> atorvastatin-acid + 2 D-glucuronate | cytosol | - | 1116077.3.1930_56.peg | -
atorvastatin-lactone-ether-glucuronide / G3 beta-glucuronidase | atorvastatin-lactone-ether-glucuronide / G3 + H2O -> atorvastatin-lactone + D-glucuronate | cytosol | - | 1116077.3.1930_56.peg | -
Bis-(P-Hydroxy-Phenyl)-Pyridyl-2-Methane Glucuronide beta-glucuronidase | Bis-(P-Hydroxy-Phenyl)-Pyridyl-2-Methane Glucuronide + H2O -> (Bis-(P-Hydroxyphenyl)-Pyridyl-2-Methane + D-glucuronate + H+ | cytosol | - | 1116077.3.1930_56.peg | -
BILR M10 beta-glucuronidase | BILR M10 + H2O -> BILR 355 + D-glucuronate + H+ | cytosol | - | 1116077.3.1930_56.peg | -
BILR M12 beta-glucuronidase | BILR M12 + H2O -> BILR M7 + D-glucuronate + H+ | cytosol | - | 1116077.3.1930_56.peg | -
BILR M15 beta-glucuronidase | BILR M15 + H2O -> BILR M14 + D-glucuronate + H+ | cytosol | - | 1116077.3.1930_56.peg | -
BILR M16 beta-glucuronidase | BILR M16 + H2O -> BILR 355 + D-glucuronate + H+ | cytosol | - | 1116077.3.1930_56.peg | -
Bosentan Glucuronide beta-glucuronidase | Bosentan Glucuronide + H2O -> Bosentan + D-glucuronate + H+ | cytosol | - | 1116077.3.1930_56.peg | -
Benzoic Acid Glucuronide beta-glucuronidase | Benzoic Acid Glucuronide + H2O -> benzoate + D-glucuronate + H+ | cytosol | - | 1116077.3.1930_56.peg | -
Chloramphenicol Microbiota nitroreduction, periplasmatic | Chloramphenicol [periplasm] + H+ [cytosol] + NADPH [cytosol] <-> H2O [cytosol] + NADP+ [cytosol] + Nitrosochloramphenicol [periplasm] | several | - | - | -
S-carboxy ibuprofen beta-glucuronidase | S-carboxy ibuprofen glucuronide + H2O -> S-carboxy ibuprofen + D-glucuronate + H+ | cytosol | - | 1116077.3.1930_56.peg | -
Carbamazepine Glucuronide beta-glucuronidase | Carbamazepine Glucuronide + H2O -> Carbamazepine + D-glucuronate | cytosol | - | 1116077.3.1930_56.peg | -
Cytochrome Cbb3 oxidase (Ubiquinol), periplasmatic | 4 H+ [cytosol] + 0.5 O2 [cytosol] + Ubiquinol-8 [cytosol] -> H2O [cytosol] + 4 H+ [periplasm] + Ubiquinone-8 [cytosol] | several | - | - | -
CD6168 Glucuronide beta-glucuronidase | CD6168 Glucuronide + H2O -> CD6168 + D-glucuronate + 2 H+ | cytosol | - | 1116077.3.1930_56.peg | -
Chloramphenicol 3-Glucuronide beta-glucuronidase | Chloramphenicol 3-Glucuronide + H2O -> Chloramphenicol + D-glucuronate | cytosol | - | 1116077.3.1930_56.peg | -
Carboxycelecoxib Glucuronide beta-glucuronidase | Carboxycelecoxib Glucuronide + H2O -> Carboxycelecoxib + D-glucuronate + H+ | cytosol | - | 1116077.3.1930_56.peg | -
Celecoxib Glucuronide beta-glucuronidase | Celecoxib Glucuronide + H2O -> Celecoxib + D-glucuronate | cytosol | - | 1116077.3.1930_56.peg | -
Clopidogrel Acyl-Beta-D-Glucuronide beta-glucuronidase | Clopidogrel Acyl-Beta-D-Glucuronide + H2O -> Clopidogrel Carboxylic Acid + D-glucuronate | cytosol | - | 1116077.3.1930_56.peg | -
cerivastatin-M1-glucuronide beta-glucuronidase | cerivastatin-M1-glucuronide + H2O -> cerivastatin-M1 + D-glucuronate | cytosol | - | 1116077.3.1930_56.peg | -
cerivastatin-M23-glucuronide beta-glucuronidase | cerivastatin-M23-glucuronide + H2O -> cerivastatin-M23 + D-glucuronate | cytosol | - | 1116077.3.1930_56.peg | -
Clonazepam Microbiota nitroreduction, periplasmatic | Clonazepam [periplasm] + 3 H+ [cytosol] + 3 NADPH [cytosol] <-> 7-Aminoclonazepam [periplasm] + 2 H2O [cytosol] + 3 NADP+ [cytosol] | several | - | - | -
Deaminated Amiodarone Glucuronide (M14) beta-glucuronidase | Deaminated Amiodarone Glucuronide (M14) + H2O -> Deaminated Amiodarone (M5) + D-glucuronate | cytosol | - | 1116077.3.1930_56.peg | -
Diclofenac Acyl Glucuronide beta-glucuronidase | Diclofenac Acyl Glucuronide + H2O -> Diclofenac + D-glucuronate + H+ | cytosol | - | 1116077.3.1930_56.peg | -
Di-N-Desethylamiodarone Glucuronide Conjugate (DDEA_Glc) beta-glucuronidase | Di-N-Desethylamiodarone Glucuronide Conjugate (DDEA_Glc) + H2O -> Di-N-Desethylamiodarone (DDEA) + D-glucuronate | cytosol | - | 1116077.3.1930_56.peg | -
Desmethylastemozole Glucuronide beta-glucuronidase | Desmethylastemozole Glucuronide + H2O -> Desmethylastemizole + D-glucuronate | cytosol | - | 1116077.3.1930_56.peg | -
Digoxin 16-Glucuronide beta-glucuronidase | Digoxin 16-Glucuronide + H2O -> Digoxin + D-glucuronate + H+ | cytosol | - | 1116077.3.1930_56.peg | -
Deleobuvir Glucuronide beta-glucuronidase | Deleobuvir Glucuronide + H2O -> Deleobuvir + D-glucuronate + 2 H+ | cytosol | - | 1116077.3.1930_56.peg | -
Donepezil Metabolite M11 beta-glucuronidase | Donepezil Metabolite M11 + H2O -> 6-O-Desmethyldonepezil + D-glucuronate | cytosol | - | 1116077.3.1930_56.peg | -
Donepezil Metabolite M12 beta-glucuronidase | Donepezil Metabolite M12 + H2O -> 5-O-Desmethyl Donepezil + D-glucuronate | cytosol | - | 1116077.3.1930_56.peg | -
Donepezil Metabolite M13 beta-glucuronidase | Donepezil Metabolite M13 + H2O -> Donepezil Metabolite M9 + D-glucuronate | cytosol | - | 1116077.3.1930_56.peg | -
Donepezil Metabolite M14 beta-glucuronidase | Donepezil Metabolite M14 + H2O -> Donepezil Metabolite M9 + D-glucuronate | cytosol | - | 1116077.3.1930_56.peg | -
Etravarine Dihydroxylated Glucuronide beta-glucuronidase | Etravarine Dihydroxylated Glucuronide + H2O -> Etravarine Dihydroxylated (M4, M5, M6) + D-glucuronate + H+ | cytosol | - | 1116077.3.1930_56.peg | -
Dihydroxyvoriconazole Glucuronide beta-glucuronidase | Dihydroxyvoriconazole Glucuronide + H2O -> Dihydroxyvoriconazole + D-glucuronate + H+ | cytosol | - | 1116077.3.1930_56.peg | -
Dextrorphan O-Glucuronide beta-glucuronidase | Dextrorphan O-Glucuronide + H2O -> Dextrorphan + D-glucuronate + H+ | cytosol | - | 1116077.3.1930_56.peg | -
Efavirenz Glucuronide beta-glucuronidase | Efavirenz Glucuronide + H2O -> Efavirenz + D-glucuronate + H+ | cytosol | - | 1116077.3.1930_56.peg | -
Eltrombopag Glucuronide (M2) beta-glucuronidase | Eltrombopag Glucuronide (M2) + H2O -> Eltrombopag + D-glucuronate + H+ | cytosol | - | 1116077.3.1930_56.peg | -
Eltrombopag M4 (Glucuronide Conjugate) beta-glucuronidase | Eltrombopag M4 (Glucuronide Conjugate) + H2O -> D-glucuronate + H+ + Sb_Y (Intermediate Of M4) | cytosol | - | 1116077.3.1930_56.peg | -
Estradiol-17-glucuronide beta-glucuronidase | 17beta-estradiol 3-glucosiduronic acid + H2O -> Estradiol c + D-glucuronate + H+ | cytosol | - | 1116077.3.1930_56.peg | -
Estriol-16-glucuronide beta-glucuronidase | 16-Glucuronide-estriol + H2O -> Estriol c + D-glucuronate + H+ | cytosol | - | 1116077.3.1930_56.peg | -
Estrone-3-glucuronide beta-glucuronidase | estrone 3-glucosiduronic acid + H2O -> Estrone cytosol + D-glucuronate + H+ | cytosol | - | 1116077.3.1930_56.peg | -
Ezetimibe Glucuronide beta-glucuronidase | Ezetimibe Glucuronide + H2O -> Ezetimibe + D-glucuronate | cytosol | - | 1116077.3.1930_56.peg | -
Cytosine Deaminase (5-Fluorocytosine) | 5-Fluorocytosine + H2O + H+ -> 5-Fluorouracil + Ammonium | cytosol | - | 1116077.3.628.peg | -
Cytosine Deaminase (5-Fluorocytosine), periplasmatic | 5-Fluorocytosine + H2O + H+ -> 5-Fluorouracil + Ammonium | periplasm | - | - | -
fluvstatin-glucuronide beta-glucuronidase | fluvstatin-glucuronide + H2O -> fluvastatin + D-glucuronate | cytosol | - | 1116077.3.1930_56.peg | -
des-isopropyl-dihydro-fluvastatin-tetranor-glucuronide beta-glucuronidase | des-isopropyl-dihydro-fluvastatin-tetranor-glucuronide + H2O -> des-isopropyl-dihydro-fluvastatin-tetranor + D-glucuronate | cytosol | - | 1116077.3.1930_56.peg | -
Galantamine Glucuronide beta-glucuronidase | Galantamine Glucuronide + H2O -> D-glucuronate + Galantamine | cytosol | - | 1116077.3.1930_56.peg | -
Gemfibrozil 1-O-Beta-Glucuronide beta-glucuronidase | Gemfibrozil 1-O-Beta-Glucuronide + H2O -> D-glucuronate + Gemfibrozil + H+ | cytosol | - | 1116077.3.1930_56.peg | -
M3 Glucuronide beta-glucuronidase | M3 Glucuronide + H2O -> D-glucuronate + Gemfibrozil M3 (Benzoic Acid Metabolite) + H+ | cytosol | - | 1116077.3.1930_56.peg | -
M2 Glucuronide beta-glucuronidase | M2 Glucuronide + H2O -> D-glucuronate + Gemfibrozil M2 (Benzyl Alcohol Metabolite) + H+ | cytosol | - | 1116077.3.1930_56.peg | -
M1 Glucuronide beta-glucuronidase | M1 Glucuronide + H2O -> D-glucuronate + Gemfibrozil M1 (4-Ring Hydroxylated Metabolite) + H+ | cytosol | - | 1116077.3.1930_56.peg | -
glucuronide-thiomethyl-acetaminophen conjugate beta-glucuronidase | glucuronide-thiomethyl-acetaminophen conjugate + H2O -> D-glucuronate + thiomethyl-conjugate-acetaminophen | cytosol | - | 1116077.3.1930_56.peg | -
H+/K+ Gastric/Non-Gastric P-ATPase And ABC ATPase, periplasmatic | ATP [cytosol] + H2O [cytosol] + potassium [periplasm] -> ADP [cytosol] + H+ [periplasm] + potassium [cytosol] + phosphate [cytosol] | several | 3.6.3.10, 3.6.3.12 | - | -
Hesperetin 3 7-Diglucuronide beta-glucuronidase | H2O + Hesperetin 3,7-Diglucuronide -> D-glucuronate + Hesperetin 7-O-Glucuronide (Aglycone Of Hesperidin) | cytosol | - | 1116077.3.1930_56.peg | -
Hesperetin 7-O-Glucuronide (Aglycone Of Hesperidin) beta-glucuronidase | H2O + Hesperetin 7-O-Glucuronide (Aglycone Of Hesperidin) -> D-glucuronate + Hesperetin | cytosol | - | 1116077.3.1930_56.peg | -
Hesperetin 3 7-Diglucuronide beta-glucuronidase | H2O + Hesperetin 3,7-Diglucuronide -> D-glucuronate + Hesperetin 3-O-Glucuronide (Aglycone Of Hesperidin) | cytosol | - | 1116077.3.1930_56.peg | -
Hesperetin 3-O-Glucuronide (Aglycone Of Hesperidin) beta-glucuronidase | H2O + Hesperetin 3-O-Glucuronide (Aglycone Of Hesperidin) -> D-glucuronate + Hesperetin | cytosol | - | 1116077.3.1930_56.peg | -
Hesperetin 3-O-Glucuronide 7-Sulfate beta-glucuronidase | H2O + Hesperetin 3-O-Glucuronide 7-Sulfate -> D-glucuronate + H+ + Hesperetin 7-O-Sulfate | cytosol | - | 1116077.3.1930_56.peg | -
Hesperetin 7-O-Glucuronide 3-Sulfate beta-glucuronidase | H2O + Hesperetin 7-O-Glucuronide 3-Sulfate -> D-glucuronate + H+ + Hesperetin 3-O-Sulfate | cytosol | - | 1116077.3.1930_56.peg | -
ibuprofen acyl glucuronide beta-glucuronidase | H2O + ibuprofen acyl glucuronide -> D-glucuronate + H+ + ibuprofen-S | cytosol | - | 1116077.3.1930_56.peg | -
Indomethacin Glucuronide beta-glucuronidase | H2O + Indomethacin Glucuronide -> D-glucuronate + H+ + Indomethacin | cytosol | - | 1116077.3.1930_56.peg | -
Indanyl Glucuronide M1 beta-glucuronidase | H2O + Indanyl Glucuronide M1 -> D-glucuronate + H+ + Indinavir | cytosol | - | 1116077.3.1930_56.peg | -
5-aminosalicylic acid acetylation | Acetyl-CoA + Isoniazid <-> N-Acetylisoniazid + CoA | cytosol | - | 1116077.3.1746_48.peg | -
Isosorbide 5-Mononitrate 2-Beta-D-Glucuronide beta-glucuronidase | H2O + Isosorbide 5-Mononitrate 2-Beta-D-Glucuronide -> D-glucuronate + Isosorbide 5-Mononitrate | cytosol | - | 1116077.3.1930_56.peg | -
Ketoprofen Glucuronide beta-glucuronidase | H2O + Ketoprofen Glucuronide -> D-glucuronate + H+ + Ketoprofen (2-(3-Benzoylphenyl)Propionic Acid) | cytosol | - | 1116077.3.1930_56.peg | -
Losartan-N1-glucuronide beta-glucuronidase | H2O + Losartan-N1-glucuronide -> D-glucuronate + H+ + Losartan | cytosol | - | 1116077.3.1930_56.peg | -
Losartan-M4 (glucuronide derivative) beta-glucuronidase | H2O + Losartan-M4 (glucuronide derivative) -> D-glucuronate + H+ + Losartan-E3174/ losartan-M6 | cytosol | - | 1116077.3.1930_56.peg | -
Losartan-N2-glucuronide / Losartan-M7 beta-glucuronidase | H2O + Losartan-N2-glucuronide / Losartan-M7 -> D-glucuronate + H+ + Losartan | cytosol | - | 1116077.3.1930_56.peg | -
Midazolam-glucuronide beta-glucuronidase | H2O + Midazolam-Glucuronide -> D-glucuronate + H+ + Midazolam | cytosol | - | 1116077.3.1930_56.peg | -
Midazolam Glucuronide beta-glucuronidase | H2O + Midazolam Glucuronide -> D-glucuronate + Midazolam | cytosol | - | 1116077.3.1930_56.peg | -
Misonidazole Glucuronide beta-glucuronidase | H2O + Misonidazole Glucuronide -> D-glucuronate + Misonidazole | cytosol | - | 1116077.3.1930_56.peg | -
Morphine 3-Glucuronide beta-glucuronidase | H2O + Morphine 3-Glucuronide -> D-glucuronate + H+ + Morphine | cytosol | - | 1116077.3.1930_56.peg | -
Morphine 6-Glucuronide beta-glucuronidase | H2O + Morphine 6-Glucuronide -> D-glucuronate + H+ + Morphine | cytosol | - | 1116077.3.1930_56.peg | -
Metronidazole Beta-D-Glucuronide beta-glucuronidase | H2O + Metronidazole Beta-D-Glucuronide -> D-glucuronate + Metronidazole | cytosol | - | 1116077.3.1930_56.peg | -
Nisoldipine (M5) Glucuronide beta-glucuronidase | H2O + Nisoldipine (M5) Glucuronide -> D-glucuronate + H+ + Nisoldipine (M5) | cytosol | - | 1116077.3.1930_56.peg | -
Norverapamil Glucuronide beta-glucuronidase | H2O + H+ + Norverapamil Glucuronide -> D-glucuronate + Norverapamil | cytosol | - | 1116077.3.1930_56.peg | -
beta-glucuronidase reaction product export Norverapamil, periplasmatic | Norverapamil [cytosol] -> Norverapamil [periplasm] | several | - | - | -
Nitrazepam Microbiota nitroreduction, periplasmatic | 3 H+ [periplasm] + 3 NADPH [cytosol] + Nitrazepam, Benzalin, Neozepam [periplasm] <-> 7-Amino Nitrozepam [periplasm] + 2 H2O [periplasm] + 3 NADP+ [cytosol] | several | - | - | -
N-Hydroxylated Phenacetin Glucuronide beta-glucuronidase | N-Hydroxylated Phenacetin Glucuronide + H2O -> N-Hydroxylated Phenacetin + D-glucuronate | cytosol | - | 1116077.3.1930_56.peg | -
O-Desmethylepigalantamine Glucuronide beta-glucuronidase | H2O + O-Desmethylepigalantamine Glucuronide -> D-glucuronate + O-Desmethylepigalantamine | cytosol | - | 1116077.3.1930_56.peg | -
O-Desmethylgalantamine Glucuronide beta-glucuronidase | H2O + O-Desmethylgalantamine Glucuronide -> D-glucuronate + O-Desmethylgalantamine | cytosol | - | 1116077.3.1930_56.peg | -
Etravarine Monohydroxylated Glucuronide (M7) beta-glucuronidase | H2O + Etravarine Monohydroxylated Glucuronide (M7) -> D-glucuronate + H+ + Etravarine Monohydroxylated (M1, M2, M3) | cytosol | - | 1116077.3.1930_56.peg | -
Phenobarbital O-Glucuronide beta-glucuronidase | H2O + Phenobarbital O-Glucuronide -> D-glucuronate + P-Hydroxyphenobarbital | cytosol | - | 1116077.3.1930_56.peg | -
3-(3-Hydroxyphenyl)Propionate Glucuronide beta-glucuronidase | H2O + 3-(3-Hydroxyphenyl)Propionate Glucuronide -> D-glucuronate + p-hydroxyphenylpropionic acid | cytosol | - | 1116077.3.1930_56.peg | -
Phenacetin Glucuronide beta-glucuronidase | H2O + Phenacetin Glucuronide -> N-Hydroxylated Phenacetin + D-glucuronate | cytosol | - | 1116077.3.1930_56.peg | -
Probenecid Acyl Beta-D-Glucuronide beta-glucuronidase | H2O + Probenecid Acyl Beta-D-Glucuronide -> D-glucuronate + H+ + Probenecid | cytosol | - | 1116077.3.1930_56.peg | -
Prontosil Glucuronide beta-glucuronidase | H2O + Prontosil Glucuronide -> D-glucuronate + Prontosil | cytosol | - | 1116077.3.1930_56.peg | -
Propranolol Glucuronide beta-glucuronidase | H2O + Propranolol Glucuronide -> D-glucuronate + Propranolol | cytosol | - | 1116077.3.1930_56.peg | -
Paroxetine Mii Glucuronide beta-glucuronidase | H2O + Paroxetine Mii Glucuronide -> D-glucuronate + H+ + Paroxetine Mii | cytosol | - | 1116077.3.1930_56.peg | -
Paroxetine Mi Glucuronide beta-glucuronidase | H2O + Paroxetine Mi Glucuronide -> D-glucuronate + H+ + Paroxetine Mi | cytosol | - | 1116077.3.1930_56.peg | -
pitavastatin-glucuronide beta-glucuronidase | 2 H2O + pitavastatin-glucuronide -> 2 D-glucuronate + 2 H+ + pitavastatin | cytosol | - | 1116077.3.1930_56.peg | -
pravastatin glucuronide beta-glucuronidase | H2O + pravastatin glucuronide -> D-glucuronate + pravastatin | cytosol | - | 1116077.3.1930_56.peg | -
Lactam N-Glucuronide Of R406 beta-glucuronidase | H2O + Lactam N-Glucuronide Of R406 -> D-glucuronate + H+ + R406 | cytosol | - | 1116077.3.1930_56.peg | -
Glucuronide R529 beta-glucuronidase | H2O + Glucuronide R529 -> D-glucuronate + H+ + R529 | cytosol | - | 1116077.3.1930_56.peg | -
Regorafenib-glucuronide beta-glucuronidase | H2O + regorafenib-N-ß-glucuronide -> D-glucuronate + H+ + Regorafenib | cytosol | - | 1116077.3.1930_56.peg | -
Repaglinide Acyl-Beta-D-Glucuronide beta-glucuronidase | H2O + Repaglinide Acyl-Beta-D-Glucuronide -> D-glucuronate + H+ + Repaglinide | cytosol | - | 1116077.3.1930_56.peg | -
SKF 104557 Carbamyl Glucuronide beta-glucuronidase | H2O + SKF 104557 Carbamyl Glucuronide -> CO2 + D-glucuronate + H+ + SKF 104557 (N-Despropyl Ropinirole) | cytosol | - | 1116077.3.1930_56.peg | -
SKF 96990 Glucuronide beta-glucuronidase | H2O + SKF 96990 Glucuronide -> D-glucuronate + SKF 96990 | cytosol | - | 1116077.3.1930_56.peg | -
SKF 89124 Glucuronide beta-glucuronidase | H2O + SKF 89124 Glucuronide -> D-glucuronate + Hydroxy Ropinirole | cytosol | - | 1116077.3.1930_56.peg | -
rosuvastatin-glucuronide beta-glucuronidase | 2 H2O + rosuvastatin-glucuronide -> 2 D-glucuronate + 2 H+ + rosuvastatin | cytosol | - | 1116077.3.1930_56.peg | -
R-6-Hydroxywarfarin Glucuronate beta-glucuronidase | R-6-Hydroxywarfarin Glucuronate + H2O -> R-6-Hydroxywarfarin + D-glucuronate + 2 H+ | cytosol | - | 1116077.3.1930_56.peg | -
R-7-Hydroxy Warfarin Glucuronate beta-glucuronidase | R-7-Hydroxy Warfarin Glucuronate + H2O -> R-7-Hydroxywarfarin + D-glucuronate + 2 H+ | cytosol | - | 1116077.3.1930_56.peg | -
R-8-Hydroxywarfarin Glucuronate beta-glucuronidase | R-8-Hydroxywarfarin Glucuronate + H2O -> R-8-Hydroxywarfarin + D-glucuronate + 2 H+ | cytosol | - | 1116077.3.1930_56.peg | -
SCH 488128 beta-glucuronidase | H2O + SCH 488128 -> Ezetimibe + D-glucuronate | cytosol | - | 1116077.3.1930_56.peg | -
SCH 57871 Glucuronide beta-glucuronidase | H2O + SCH 57871 Glucuronide -> D-glucuronate + SCH 57871 | cytosol | - | 1116077.3.1930_56.peg | -
Selenate reductase (2-demethylmenaquinone), periplasmatic | 2-Demethylmenaquinol 8 [cytosol] + selenate [periplasm] -> 2-Demethylmenaquinone 8 [cytosol] + H2O [periplasm] + selenite [periplasm] | several | - | - | -
Selenate reductase (Menaquinol), periplasmatic | Menaquinol 8 [cytosol] + selenate [periplasm] -> H2O [periplasm] + Menaquinone 8 [cytosol] + selenite [periplasm] | several | - | - | -
Nw 1689 Acyl Glucuronide beta-glucuronidase | H2O + Nw 1689 Acyl Glucuronide -> D-glucuronate + H+ + Nw 1689 (N-Dealkylated Safinamide) | cytosol | - | 1116077.3.1930_56.peg | -
Sulfathiazole Glucuronide beta-glucuronidase | H2O + Sulfathiazole Glucuronide -> D-glucuronate + Sulfathiazole | cytosol | - | 1116077.3.1930_56.peg | -
simvastatin-acyl-glucuronide beta-glucuronidase | H2O + simvastatin-acyl-glucuronide -> D-glucuronate + H+ + simvastatin dihydroxy acid form | cytosol | - | 1116077.3.1930_56.peg | -
2-Sulfamoylacetylphenol Glucuronide beta-glucuronidase | H2O + 2-Sulfamoylacetylphenol Glucuronide -> D-glucuronate + H+ + 2-Sulfamoylacetylphenol | cytosol | - | 1116077.3.1930_56.peg | -
SN38 glucuronide beta-glucuronidase | H2O + SN38 glucuronide -> D-glucuronate + H+ + SN-38 | cytosol | - | 1116077.3.1930_56.peg | -
Sulfinpyrazone Glucuronide beta-glucuronidase | H2O + Sulfinpyrazone Glucuronide -> D-glucuronate + Sulfinpyrazone | cytosol | - | 1116077.3.1930_56.peg | -
Sulfinpyrazone Sulfone Glucuronide beta-glucuronidase | H2O + Sulfinpyrazone Sulfone Glucuronide -> D-glucuronate + Sulfinpyrazone Sulfone | cytosol | - | 1116077.3.1930_56.peg | -
Sitagliptin M3 (Ether Glucuronide Conjugate Of A Hydroxylated Derivative) beta-glucuronidase | H2O + Sitagliptin M3 (Ether Glucuronide Conjugate Of A Hydroxylated Derivative) -> D-glucuronate + Sitagliptin | cytosol | - | 1116077.3.1930_56.peg | -
Sitagliptin M4 (N-Carbomyl Glucuronide Conjugate) beta-glucuronidase | H2O + H+ + Sitagliptin M4 (N-Carbomyl Glucuronide Conjugate) -> CO2 + D-glucuronate + Sitagliptin | cytosol | - | 1116077.3.1930_56.peg | -
S-4-Hydroxywarfarin Glucuronate beta-glucuronidase | S-4-Hydroxywarfarin Glucuronate + H2O -> S-4-Hydroxywarfarin + D-glucuronate + 2 H+ | cytosol | - | 1116077.3.1930_56.peg | -
S-6-Hydroxywarfarin Glucuronate beta-glucuronidase | S-6-Hydroxywarfarin Glucuronate + H2O -> S-6-Hydroxywarfarin + D-glucuronate + 2 H+ | cytosol | - | 1116077.3.1930_56.peg | -
N-(2-Methyl-3-Chlorophenyl)-Anthranilic Acid beta-glucuronidase | H2O + N-(2-Methyl-3-Chlorophenyl)-Anthranilic Acid -> D-glucuronate + H+ + Tolfenamic Acid | cytosol | - | 1116077.3.1930_56.peg | -
Troglitazone Glucuronide beta-glucuronidase | H2O + Troglitazone Glucuronide -> D-glucuronate + Troglitazone | cytosol | - | 1116077.3.1930_56.peg | -
NAD(P) transhydrogenase, periplasmatic | 2 H+ [periplasm] + NADH [cytosol] + NADP+ [cytosol] -> 2 H+ [cytosol] + NAD+ [cytosol] + NADPH [cytosol] | several | 1.6.1.1 | - | -
N-(2-Hydroxymethyl-3-Chlorophenyl)-Anthranilic Acid beta-glucuronidase | H2O + N-(2-Hydroxymethyl-3-Chlorophenyl)-Anthranilic Acid -> D-glucuronate + H+ + Tolfenamic Acid 2 | cytosol | - | 1116077.3.1930_56.peg | -
N-(2-Hydroxymethyl-3-Chloro-4-Hydroxyphenyl)-Anthranilic Acid beta-glucuronidase | H2O + N-(2-Hydroxymethyl-3-Chloro-4-Hydroxyphenyl)-Anthranilic Acid -> D-glucuronate + H+ + Tolfenamic Acid 2A | cytosol | - | 1116077.3.1930_56.peg | -
N-(2-Formyl-3-Chlorophenyl) Anthranilic Acid beta-glucuronidase | H2O + N-(2-Formyl-3-Chlorophenyl) Anthranilic Acid -> D-glucuronate + H+ + Tolfenamic Acid 3 | cytosol | - | 1116077.3.1930_56.peg | -
Tolfenamic Acid M4A beta-glucuronidase | H2O + Tolfenamic Acid M4A -> D-glucuronate + H+ + Tolfenamic Acid 1A | cytosol | - | 1116077.3.1930_56.peg | -
N-(2-Methyl-3- Chloro-4-Hydroxyphenyl)-Anthranilic Acid beta-glucuronidase | H2O + N-(2-Methyl-3- Chloro-4-Hydroxyphenyl)-Anthranilic Acid -> D-glucuronate + H+ + Tolfenamic Acid 1A | cytosol | - | 1116077.3.1930_56.peg | -
Tolfenamic Acid M5A beta-glucuronidase | H2O + Tolfenamic Acid M5A -> D-glucuronate + Tolfenamic Acid 1B | cytosol | - | 1116077.3.1930_56.peg | -
Tolfenamic Acid M5B beta-glucuronidase | H2O + Tolfenamic Acid M5B -> D-glucuronate + N-(2-Methyl-3-Chloro-5-Hydroxyphenyl)-Anthranilic Acid | cytosol | - | 1116077.3.1930_56.peg | -
N-(2-Methyl-3-Chloro-5-Hydroxyphenyl)-Anthranilic Acid beta-glucuronidase | H2O + N-(2-Methyl-3-Chloro-5-Hydroxyphenyl)-Anthranilic Acid -> D-glucuronate + H+ + Tolfenamic Acid 1B | cytosol | - | 1116077.3.1930_56.peg | -
N-(2-Carboxy-3-Chlorophenyl)-Anthranilic Acid beta-glucuronidase | H2O + N-(2-Carboxy-3-Chlorophenyl)-Anthranilic Acid -> D-glucuronate + H+ + Tolfenamic Acid 4 | cytosol | - | 1116077.3.1930_56.peg | -
N-(2-Methyl-3-Chloro-4-Metoxyphenyl)-Anthranilic Acid beta-glucuronidase | H2O + N-(2-Methyl-3-Chloro-4-Metoxyphenyl)-Anthranilic Acid -> D-glucuronate + H+ + Tolfenamic Acid 1X | cytosol | - | 1116077.3.1930_56.peg | -
Telmisartan Glucuronide beta-glucuronidase | H2O + Telmisartan Glucuronide -> D-glucuronate + H+ + Telmisartan | cytosol | - | 1116077.3.1930_56.peg | -
Tolcapone N-Acetyl Amino Glucuronide beta-glucuronidase | H2O + Tolcapone N-Acetyl Amino Glucuronide -> D-glucuronate + Tolcapone N-Acetyl Amino Metabolite | cytosol | - | 1116077.3.1930_56.peg | -
Tolcapone Amine Glucuronide beta-glucuronidase | H2O + Tolcapone Amine Glucuronide -> D-glucuronate + Tolcapone Amine Derivative | cytosol | - | 1116077.3.1930_56.peg | -
Tolcapone 3-Beta-D-Glucuronide beta-glucuronidase | H2O + Tolcapone 3-Beta-D-Glucuronide -> D-glucuronate + Tolcapone | cytosol | - | 1116077.3.1930_56.peg | -
Tempol 1-O-Glucuronide And 4-O-Glucoside beta-glucuronidase | H2O + Tempol 1-O-Glucuronide And 4-O-Glucoside -> D-glucuronate + H+ + Tempol 4-O-Glucoside | cytosol | - | 1116077.3.1930_56.peg | -
Tempol 4-O-Glucuronide beta-glucuronidase | H2O + Tempol 4-O-Glucuronide -> D-glucuronate + H+ + Tempol Hydroxylamine | cytosol | - | 1116077.3.1930_56.peg | -
thiomethyl-sulphoxide-acetaminophen-glucuronide beta-glucuronidase | H2O + thiomethyl-sulphoxide-acetaminophen-glucuronide -> D-glucuronate + thiomethyl-sulphoxide-conjugate-acetaminophen | cytosol | - | 1116077.3.1930_56.peg | -
Eltrombopag M3 (Glucuronide Conjugate) beta-glucuronidase | 2 S-Adenosyl-L-homocysteine + Eltrombopag M3 (Glucuronide Conjugate) + 4 H+ + 2 NADH -> 2 S-Adenosyl-L-methionine + D-glucuronate + 2 NAD+ + Sb-611855 (Intermediate Of M3) | cytosol | - | 1116077.3.1930_56.peg | -
glucuronide-conjugate of 3-methoxy-acetaminophen beta-glucuronidase | S-Adenosyl-L-methionine + glucuronide-conjugate of 3-methoxy-acetaminophen + H2O -> 3-methoxy-acetaminophen + S-Adenosyl-L-homocysteine + D-glucuronate + H+ | cytosol | - | 1116077.3.1930_56.peg | -

Subsystem: Drug metabolism